One subsystem of Generated by homology with MetaCyc database (JunGeng/Microbiota-D3), a genome-scale metabolic model of Acidaminococcus intestini: 7 reactions and 7 genes.

1. 4-hydroxy-tetrahydrodipicolinate synthase, EC 4.3.3.7
   L-aspartate 4-semialdehyde + pyruvate → (2S,4S)-4-hydroxy-2,3,4,5-tetrahydrodipicolinate + H+ + H2O  (system)
   Genes: dapA [WP_009015251.1]
   Evidence: PMID 20503968

2. 4-hydroxy-tetrahydrodipicolinate reductase, EC 1.17.1.8
   (2S,4S)-4-hydroxy-2,3,4,5-tetrahydrodipicolinate + NADH-P-OR-NOP + H+ → (S)-2,3,4,5-tetrahydrodipicolinate + NAD(P)+ + H2O  (system)
   Genes: dapB [WP_016459524.1]
   Evidence: PMID 4378965

3. diaminopimelate epimerase, EC 5.1.1.7
   L,L-diaminopimelate ⇌ meso-diaminopimelate  (system)
   Genes: dapF [WP_009015157.1]

4. diaminopimelate decarboxylase, EC 4.1.1.20
   meso-diaminopimelate + H+ → CO2 + L-lysine  (system)
   Genes: NQ562_RS07545 [WP_009016422.1]

5. aspartate kinase;aspartokinase, EC 2.7.2.4
   ATP + L-aspartate → ADP + L-aspartyl-4-phosphate  (system)
   Genes: dapG [WP_009015252.1]

6. aspartate semialdehyde dehydrogenase;aspartate-beta-semialdehyde dehydrogenase;aspartate-semialdehyde dehydrogenase, EC 1.2.1.11
   L-aspartate 4-semialdehyde + NADP+ + phosphate ⇌ L-aspartyl-4-phosphate + NADPH + H+  (system)
   Genes: NQ562_RS05825 [WP_009015253.1]

7. N-succinyldiaminopimelate-aminotransferase;N-succinyldiaminopimelate aminotransferase, EC 2.6.1.17
   2-oxoglutarate + N-succinyl-L,L-2,6-diaminopimelate ⇌ L-glutamate + N-succinyl-2-amino-6-ketopimelate  (system)
   Genes: NQ562_RS08970 [WP_009016375.1]

Subsystem: L-lysine biosynthesis I